Model Exported from COBRA Toolbox (CarolinSchulte/bacteroid-metabolism): Oxidative phosphorylation
Organism: an organism or community that the file does not name
5 reactions and 36 genes.

1. F-ATPase, EC 3.6.3.14
   ADP [cytosol_0] + Phosphate [cytosol_0] + 4 H+ [extracellular_0] => H2O [cytosol_0] + ATP [cytosol_0] + 3 H+ [cytosol_0]
   Genes: RL_RS04835 and RL_RS22745 and RL_RS04845 and RL_RS04840 and RL_RS04825 and RL_RS22730 and RL_RS22735 and RL_RS22740 and RL_RS04830 and RL_RS22720
   Note: All genes identified as essential/ insertions causing growth defects on minimal media according to Wheatley et al. 2017; all proteins except for RL_RS04830 and RL_RS04835 identified in bacteroid proteome

2. NADH dehydrogenase (ubiquinone-8 & 3.5 protons), EC 1.6.5.3
   NADH [cytosol_0] + 4.5 H+ [cytosol_0] + Ubiquinone-8 [cytosol_0] => NAD [cytosol_0] + 3.5 H+ [extracellular_0] + Ubiquinol-8 [cytosol_0]
   Genes: RL_RS08915 and RL_RS08845 and RL_RS08905 and RL_RS08885 and RL_RS08850 and RL_RS08875 and RL_RS08865 and RL_RS08840 and RL_RS08895 and RL_RS08890 and RL_RS08870 and RL_RS08880 and RL_RS08855 and RL_RS08900 and RL_RS08910
   Note: All genes identified as essential/ insertions causing growth defects on minimal media according to Wheatley et al. 2017; proteins encoded by RL_RS08845, RL_RS08850, RL_RS08865, RL_RS08895, RL_RS08890 and RL_RS08880 identified in bacteroid proteome

3. FADH2-dependent ubiquinone reduction
   FADH2 + Ubiquinone-8 => FAD + Ubiquinol-8  (cytosol_0)
   Genes: RL_RS08840 and RL_RS08845 and RL_RS08850 and RL_RS08855 and RL_RS08865 and RL_RS08870 and RL_RS08875 and RL_RS08880 and RL_RS08885 and RL_RS08890 and RL_RS08895 and RL_RS08900 and RL_RS08905 and RL_RS08910 and RL_RS08915
   Note: All genes identified as essential/ insertions causing growth defects on minimal media according to Wheatley et al. 2017; proteins encoded by RL_RS08845, RL_RS08850, RL_RS08865, RL_RS08895, RL_RS08890 and RL_RS08880 identified in bacteroid proteome

4. Ferrocytochrome-c:oxygen oxidoreductase, EC 1.9.3.1
   O2 + 4 H+ + 4 Cytochrome c2+ => 2 H2O + 4 Cytochrome c3+  (cytosol_0)
   Genes: ((RL_RS28405 and RL_RS28410 and RL_RS28415) or (RL_RS25960 and RL_RS25965 and RL_RS25970)) and RL_RS28400 and RL_RS25975
   Note: All proteins increased in abundance in bacteroid proteome or genes strongly up-regulated; both fixN genes required for efficient nitrogen fixation according to Wheatley et al. 2020

5. cytochrome C reductase, EC 1.10.2.2
   2 Cytochrome c3+ [cytosol_0] + Ubiquinol-8 [cytosol_0] => 2 H+ [extracellular_0] + 2 Cytochrome c2+ [cytosol_0] + Ubiquinone-8 [cytosol_0]
   Genes: RL_RS17940 and RL_RS17945 and RL_RS17950
   Note: PetA and PetC detected in bacteroid proteome; insertions in petB and petC detrimental for bacteroids according to Wheatley et al. 2020

Genes: RL_RS28405, RL_RS28410, RL_RS28415, RL_RS25960, RL_RS25965, RL_RS25970, RL_RS28400, RL_RS25975, RL_RS04835, RL_RS22745, RL_RS04845, RL_RS04840, RL_RS04825, RL_RS22730, RL_RS22735, RL_RS22740, RL_RS04830, RL_RS22720, RL_RS08915, RL_RS08845, RL_RS08905, RL_RS08885, RL_RS08850, RL_RS08875, RL_RS08865, RL_RS08840, RL_RS08895, RL_RS08890, RL_RS08870, RL_RS08880, RL_RS08855, RL_RS08900, RL_RS08910, RL_RS17940, RL_RS17945, RL_RS17950